ceramide de novo biosynthesis in an organism or community that the file does not name
Subsystem of bin_086 (David-Lee86/min-com-choc), a genome-scale metabolic model of an organism or community that the file does not name. It holds 4 reactions and 4 genes.

1. Palmitoyl-CoA:L-serine C-palmitoyltransferase (decarboxylating) (SERINE-C-PALMITOYLTRANSFERASE-RXN)
   palmitoyl-CoA + L-serine + H+ => 3-dehydrosphinganine + CO2 + coenzyme A  (cytosol)
   Genes: bin_086_contig7_207423_209162_-

2. Sphinganine:NADP+ 3-oxidoreductase (3-DEHYDROSPHINGANINE-REDUCTASE-RXN)
   3-dehydrosphinganine + NADPH + H+ => sphinganine + NADP+  (cytosol)
   Genes: bin_086_contig5_32873_33748_-

3. sphingosine N-acyltransferase (RXN-7792)
   an acyl-CoA + sphinganine => a dihydroceramide + coenzyme A + H+  (cytosol)
   Genes: bin_086_contig4_555070_556095_+

4. sphingolipid delta-4 desaturase (RXN-16332)
   a dihydroceramide + dioxygen + 2 a ferrocytochrome b5 + 2 H+ => a sphingosine ceramide + 2 a ferricytochrome b5 + 2 H2O  (cytosol)
   Genes: bin_086_contig8_208879_209958_-

Genes: bin_086_contig7_207423_209162_-, bin_086_contig4_555070_556095_+, bin_086_contig8_208879_209958_-, bin_086_contig5_32873_33748_-